Cardiolipin Biosynthesis CL(a-13:0/i-16:0/i-12:0/i-19:0)[rac] (SMP0567768)

Organism: Bos taurus
Category: Metabolite Pathway / Metabolic
Propagated by homology from SMP0439979

Description:
Cardiolipin (CL) is an important component of the inner mitochondrial membrane where it constitutes about 20% of the total lipid composition. It is essential for the optimal function of numerous enzymes that are involved in mitochondrial energy metabolism (Wikipedia). Cardiolipin biosynthesis occurs mainly in the mitochondria, but there also exists an alternative synthesis route for CDP-diacylglycerol that takes place in the endoplasmic reticulum. This second route may supplement this pathway. All membrane-localized enzymes are coloured dark green in the image. First, dihydroxyacetone phosphate (or glycerone phosphate) from glycolysis is used by the cytosolic enzyme glycerol-3-phosphate dehydrogenase [NAD(+)] to synthesize sn-glycerol 3-phosphate. Second, the mitochondrial outer membrane enzyme glycerol-3-phosphate acyltransferase esterifies an acyl-group to the sn-1 position of sn-glycerol 3-phosphate to form 1-acyl-sn-glycerol 3-phosphate (lysophosphatidic acid or LPA). Third, the enzyme 1-acyl-sn-glycerol-3-phosphate acyltransferase converts LPA into phosphatidic acid (PA or 1,2-diacyl-sn-glycerol 3-phosphate) by esterifying an acyl-group to the sn-2 position of the glycerol backbone. PA is then transferred to the inner mitochondrial membrane to continue cardiolipin synthesis. Fourth, magnesium-dependent phosphatidate cytidylyltransferase catalyzes the conversion of PA into CDP-diacylglycerol. Fifth, CDP-diacylglycerol--glycerol-3-phosphate 3-phosphatidyltransferase synthesizes phosphatidylglycerophosphate (PGP). Sixth, phosphatidylglycerophosphatase and protein-tyrosine phosphatase dephosphorylates PGP to form phosphatidylglycerol (PG). Last, cardiolipin synthase catalyzes the synthesis of cardiolipin by transferring a phosphatidyl group from a second CDP-diacylglycerol to PG. It requires a divalent metal cation cofactor.

Proteins:
Glycerol-3-phosphate dehydrogenase [NAD(+)], cytoplasmic (GPD1, Q5EA88); Glycerol-3-phosphate dehydrogenase [NAD(+)], cytoplasmic (GPD1, Q2HJE6); Phosphatidate cytidylyltransferase 2 (CDS2, A0JNC1); CDP-diacylglycerol--glycerol-3-phosphate 3-phosphatidyltransferase, mitochondrial (PGS1, Q2KJ28); Glycerol-3-phosphate acyltransferase; 1-Acyl-sn-glycerol-3-phosphate acyltransferase epsilon; Phosphatidylglycerophosphatase and protein-tyrosine phosphatase 1; Cardiolipin synthase

Genes in the diagram:
GPAM, AGPAT4, PTPMT1, CRLS1

Metabolites:
Anteisotridecanoyl-CoA; CDP-DG(a-13:0/i-16:0); CDP-DG(i-12:0/i-19:0); Coenzyme A; Cytidine monophosphate; Cytidine triphosphate; Dihydroxyacetone phosphate; Glycerol 3-phosphate; Hydrogen Ion; Isohexadecanoyl-CoA; LysoPA(a-13:0/0:0); NAD; NADH; PA(a-13:0/i-16:0); PG(16:0/16:0); PGP(a-13:0/i-16:0); Phosphate; Pyrophosphate; Water

Reactions among these elements:
1. Dihydroxyacetone phosphate + NADH => Glycerol 3-phosphate + NAD; catalyst: Glycerol-3-phosphate dehydrogenase [NAD(+)], cytoplasmic (GPD1)
2. Anteisotridecanoyl-CoA + Glycerol 3-phosphate => Coenzyme A + LysoPA(a-13:0/0:0); catalyst: Glycerol-3-phosphate acyltransferase
3. LysoPA(a-13:0/0:0) + Isohexadecanoyl-CoA => PA(a-13:0/i-16:0) + Coenzyme A; catalyst: 1-Acyl-sn-glycerol-3-phosphate acyltransferase epsilon
4. Cytidine triphosphate + PA(a-13:0/i-16:0) => Pyrophosphate + CDP-DG(a-13:0/i-16:0); catalyst: Phosphatidate cytidylyltransferase 2
5. CDP-DG(a-13:0/i-16:0) + Glycerol 3-phosphate => PGP(a-13:0/i-16:0) + Cytidine monophosphate; catalyst: CDP-diacylglycerol--glycerol-3-phosphate 3-phosphatidyltransferase, mitochondrial

References:
PMID 16305752, PMID 16276094, PMID 19393038